Cardiolipin Biosynthesis CL(i-12:0/a-13:0/a-17:0/a-21:0)[rac] (SMP0356681)

Organism: Homo sapiens
Category: Metabolite Pathway / Metabolic

Summary
Cardiolipin (CL) is an important component of the inner mitochondrial membrane where it constitutes about 20% of the total lipid composition. It is essential for the optimal function of numerous enzymes that are involved in mitochondrial energy metabolism (Wikipedia). Cardiolipin biosynthesis occurs mainly in the mitochondria, but there also exists an alternative synthesis route for CDP-diacylglycerol that takes place in the endoplasmic reticulum. This second route may supplement this pathway. All membrane-localized enzymes are coloured dark green in the image. First, dihydroxyacetone phosphate (or glycerone phosphate) from glycolysis is used by the cytosolic enzyme glycerol-3-phosphate dehydrogenase [NAD(+)] to synthesize sn-glycerol 3-phosphate. Second, the mitochondrial outer membrane enzyme glycerol-3-phosphate acyltransferase esterifies an acyl-group to the sn-1 position of sn-glycerol 3-phosphate to form 1-acyl-sn-glycerol 3-phosphate (lysophosphatidic acid or LPA). Third, the enzyme 1-acyl-sn-glycerol-3-phosphate acyltransferase converts LPA into phosphatidic acid (PA or 1,2-diacyl-sn-glycerol 3-phosphate) by esterifying an acyl-group to the sn-2 position of the glycerol backbone. PA is then transferred to the inner mitochondrial membrane to continue cardiolipin synthesis. Fourth, magnesium-dependent phosphatidate cytidylyltransferase catalyzes the conversion of PA into CDP-diacylglycerol. Fifth, CDP-diacylglycerol--glycerol-3-phosphate 3-phosphatidyltransferase synthesizes phosphatidylglycerophosphate (PGP). Sixth, phosphatidylglycerophosphatase and protein-tyrosine phosphatase dephosphorylates PGP to form phosphatidylglycerol (PG). Last, cardiolipin synthase catalyzes the synthesis of cardiolipin by transferring a phosphatidyl group from a second CDP-diacylglycerol to PG. It requires a divalent metal cation cofactor.

Reactions among these elements
1. Dihydroxyacetone phosphate + NADH => Glycerol 3-phosphate + NAD; catalysed by Glycerol-3-phosphate dehydrogenase [NAD(+)], cytoplasmic (GPD1)
2. Isododecanoyl-CoA + Glycerol 3-phosphate => Coenzyme A + LysoPA(i-12:0/0:0); catalysed by Glycerol-3-phosphate acyltransferase (GPAM)
3. LysoPA(i-12:0/0:0) + Anteisotridecanoyl-CoA => PA(i-12:0/a-13:0) + Coenzyme A; catalysed by 1-Acyl-sn-glycerol-3-phosphate acyltransferase epsilon (AGPAT5)
4. Cytidine triphosphate + PA(i-12:0/a-13:0) => Pyrophosphate + CDP-DG(i-12:0/a-13:0); catalysed by Phosphatidate cytidylyltransferase 2 (CDS2)
5. CDP-DG(i-12:0/a-13:0) + Glycerol 3-phosphate => PGP(i-12:0/a-13:0) + Cytidine monophosphate; catalysed by CDP-diacylglycerol--glycerol-3-phosphate 3-phosphatidyltransferase, mitochondrial (PGS1)

Proteins
Glycerol-3-phosphate dehydrogenase [NAD(+)], cytoplasmic (GPD1, P21695); 1-Acyl-sn-glycerol-3-phosphate acyltransferase epsilon (AGPAT5, Q9NUQ2); Phosphatidate cytidylyltransferase 2 (CDS2, O95674); CDP-diacylglycerol--glycerol-3-phosphate 3-phosphatidyltransferase, mitochondrial (PGS1, Q32NB8); Phosphatidylglycerophosphatase and protein-tyrosine phosphatase 1 (PTPMT1, Q8WUK0); Cardiolipin synthase (CRLS1, Q9UJA2); Glycerol-3-phosphate acyltransferase

Genes in the diagram
GPAM

Metabolites
Anteisotridecanoyl-CoA; CDP-DG(a-17:0/a-21:0); CDP-DG(i-12:0/a-13:0); Coenzyme A; Cytidine monophosphate; Cytidine triphosphate; Dihydroxyacetone phosphate; Glycerol 3-phosphate; Hydrogen Ion; Isododecanoyl-CoA; LysoPA(i-12:0/0:0); NAD; NADH; PA(i-12:0/a-13:0); PG(16:0/16:0); PGP(i-12:0/a-13:0); Phosphate; Pyrophosphate; Water

References
PMID 16678169, PMID 21173190, PMID 22409430, PMID 16460752, PMID 24549054, PMID 7772607, PMID 14702039, PMID 17974005